SRR9220042.asm1 (Gibbons-Lab/2021_microbiome_course_data): Nucleotide Metabolism
Organism: an organism or community that the file does not name
47 reactions and 18 genes.
The model file names no subsystems; reactions are grouped by the subsystem or pathway that their identifiers have in BiGG, VMH, KEGG or MetaCyc, so a group may be only a fragment of its pathway.

1. Adenylate kinase (Inorganic triphosphate) (ADK2), EC 2.7.4.3
   AMP + Inorganic triphosphate <-> ADP + Diphosphate  (cytosol)
   Genes: k141_292_6
   MetaNetX MNXR95451

2. Adenylate kinase (Inorganic triphosphate) (ADK2_1)
   AMP + Inorganic triphosphate <-> ADP + Diphosphate  (cytosol)
   Genes: k141_292_6

3. NCAIR synthetase and NCAIR mutase (AIRC4)
   5-amino-1-(5-phospho-D-ribosyl)imidazole + ATP + Bicarbonate -> 5-amino-1-(5-phospho-D-ribosyl)imidazole-4-carboxylate + ADP + H+ + Phosphate  (cytosol)
   Genes: k141_219_10 and k141_219_11

4. ATP pyridoxal 5'-phosphotransferase (ATPX5P)
   ATP + Pyridoxamine -> ADP + Pyridoxamine 5'-phosphate + H+  (cytosol)
   Genes: k141_167_6

5. Carbamate kinase (CBMKr2)
   ATP + CO2 + Ammonium -> ADP + Carbamoyl phosphate + 2 H+  (cytosol)
   Genes: k141_129_65

6. Aspartate carbamoyltransferase (ASPCT_2)
   L-Aspartate + Carbamoyl phosphate -> N-Carbamoyl-L-aspartate + H+ + Phosphate  (cytosol)
   Genes: k141_273_6

7. DTTP cytidine 5'-phosphotransferase (CDDTPP)
   Cytidine + DTTP <-> CMP + DTDP + H+  (cytosol)
   Genes: k141_131_24

8. CTP synthase  NH3 (CTPS1), EC 6.3.4.2
   ATP + Ammonium + UTP -> ADP + CTP + 2 H+ + Phosphate  (cytosol)
   Genes: k141_304_96
   Rhea 16597, 16598; KEGG R00571; MetaNetX MNXR96944

9. Cytidine kinase (ATP) (CYTDK1_1)
   ATP + Cytidine -> ADP + CMP + H+  (cytosol)
   Genes: k141_131_24

10. Cytidine kinase (GTP) (CYTDK2_1)
   Cytidine + GTP -> CMP + GDP + H+  (cytosol)
   Genes: k141_131_24

11. Cytidylate kinase (dCMP,dGTP) (CYTK11_1)
   Cytidine + DGTP <-> CMP + DGDP + H+  (cytosol)
   Genes: k141_131_24

12. DATP cytidine 5'-phosphotransferase (DACTPP)
   Cytidine + DATP -> CMP + DADP + H+  (cytosol)
   Genes: k141_131_24

13. DATP uridine 5'-phosphotransferase (DAUPP)
   DATP + Uridine -> DADP + UMP + H+  (cytosol)
   Genes: k141_131_24

14. DCTP cytidine 5'-phosphotransferase (DCPP)
   Cytidine + DCTP -> CMP + DCDP + H+  (cytosol)
   Genes: k141_131_24

15. DGTP uridine 5'-phosphotransferase (DGUPP)
   DGTP + Uridine -> DGDP + UMP + H+  (cytosol)
   Genes: k141_131_24

16. Dihydoorotic acid dehydrogenase NAD (DHORD6)
   (S)-Dihydroorotate + NAD+ -> H+ + NADH + Orotate  (cytosol)
   Genes: k141_234_180

17. Deoxyribokinase (DRBK_1)
   ATP + Deoxyribose -> 2-Deoxy-D-ribose 5-phosphate + ADP + H+  (cytosol)
   Genes: k141_80_6

18. DTTP uridine 5'-phosphotransferase (DTUPP)
   DTTP + Uridine -> DTDP + UMP + H+  (cytosol)
   Genes: k141_131_24

19. DUTP cytidine 5'-phosphotransferase (DUCYTP)
   Cytidine + DUTP -> CMP + DUDP + H+  (cytosol)
   Genes: k141_131_24

20. DUTP diphosphatase (DUTPDP_1)
   DUTP + H2O -> DUMP + Diphosphate + H+  (cytosol)
   Genes: k141_310_26

21. 5'-nucleotidase (dUMP) (NTD1_1)
   DUMP + H2O -> Deoxyuridine + Phosphate  (cytosol)
   Genes: k141_0_46

22. Deoxyuridine phosphorylase (DURIPP_1)
   Deoxyuridine + Phosphate <-> 2-Deoxy-D-ribose 1-phosphate + Uracil  (cytosol)
   Genes: k141_89_28 or k141_89_30

23. Purine-nucleoside phosphorylase (Deoxyadenosine) (PUNP2_1)
   Deoxyadenosine + Phosphate <-> 2-Deoxy-D-ribose 1-phosphate + Adenine  (cytosol)
   Genes: k141_89_28

24. Purine-nucleoside phosphorylase (Deoxyguanosine) (PUNP4_1)
   Deoxyguanosine + Phosphate <-> 2-Deoxy-D-ribose 1-phosphate + Guanine  (cytosol)
   Genes: k141_89_28

25. Purine-nucleoside phosphorylase (Deoxyinosine) (PUNP6_1)
   Deoxyinosine + Phosphate <-> 2-Deoxy-D-ribose 1-phosphate + Hypoxanthine  (cytosol)
   Genes: k141_89_28

26. Purine-nucleoside phosphorylase (Inosine) (PUNP5_1)
   Inosine + Phosphate <-> Hypoxanthine + Alpha-D-Ribose 1-phosphate  (cytosol)
   Genes: k141_89_28

27. Purine-nucleoside phosphorylase (Adenosine) (PUNP1_1)
   Adenosine + Phosphate <-> Adenine + Alpha-D-Ribose 1-phosphate  (cytosol)
   Genes: k141_89_28

28. Purine-nucleoside phosphorylase (Xanthosine) (PUNP7_1)
   Phosphate + Xanthosine <-> Alpha-D-Ribose 1-phosphate + Xanthine  (cytosol)
   Genes: k141_89_28

29. Pyrimidine-nucleoside phosphorylase (cytosine) (PYNP1_1)
   Cytidine + Phosphate <-> Cytosine + Alpha-D-Ribose 1-phosphate  (cytosol)
   Genes: k141_89_30

30. DUTP uridine 5'-phosphotransferase (DUUPP)
   DUTP + Uridine -> DUDP + UMP + H+  (cytosol)
   Genes: k141_131_24

31. Glutamyl-tRNA synthetase (GLUTRS_3)
   ATP + L-Glutamate + TRNA (Glu) -> AMP + L-Glutamyl-tRNA(Glu) + Diphosphate  (cytosol)
   Genes: k141_296_1

32. 5-Methylcytosine aminohydrolase (MCSNAH), EC 3.5.4.1
   5-Methylcytosine + H2O + H+ -> Ammonium + Thymine  (cytosol)
   Genes: k141_40_40
   Rhea 30759, 30760; KEGG R01411; MetaNetX MNXR101425

33. Nucleoside triphosphate pyrophosphorylase (ditp) (NTPP10_1)
   DITP(4-) + H2O -> DIMP C10H12N4O7P + Diphosphate + H+  (cytosol)
   Genes: k141_10_19

34. Nucleoside triphosphate pyrophosphorylase (xtp) (NTPP11_1)
   H2O + XTP -> Diphosphate + Xanthosine 5'-phosphate + H+  (cytosol)
   Genes: k141_10_19

35. Nucleoside triphosphate pyrophosphorylase (dgtp) (NTPP1_1)
   DGTP + H2O -> DGMP + Diphosphate + H+  (cytosol)
   Genes: k141_10_19

36. Nucleoside triphosphate pyrophosphorylase (gtp) (NTPP2_1)
   GTP + H2O -> GMP + Diphosphate + H+  (cytosol)
   Genes: k141_10_19

37. Nucleoside triphosphate pyrophosphorylase (utp) (NTPP8_1)
   H2O + UTP -> Diphosphate + UMP + H+  (cytosol)
   Genes: k141_10_19

38. Nucleoside triphosphate pyrophosphorylase (itp) (NTPP9_1)
   H2O + ITP -> IMP + Diphosphate + H+  (cytosol)
   Genes: k141_10_19

39. Purine-nucleoside phosphorylase (Guanosine) (PUNP3_1)
   Guanosine + Phosphate -> Guanine + Alpha-D-Ribose 1-phosphate  (cytosol)
   Genes: k141_89_28

40. Pyrimidine-nucleoside phosphorylase (uracil) (PYNP2r_1)
   Phosphate + Uridine -> Alpha-D-Ribose 1-phosphate + Uracil  (cytosol)
   Genes: k141_89_30

41. UTP cytidine 5'-phosphotransferase (UCPP)
   Cytidine + UTP -> CMP + UDP + H+  (cytosol)
   Genes: k141_131_24

42. DCTP uridine 5'-phosphotransferase (UDCTPP)
   DCTP + Uridine -> DCDP + UMP + H+  (cytosol)
   Genes: k141_131_24

43. UTP uridine 5'-phosphotransferase (UDUPP)
   Uridine + UTP -> UDP + UMP + H+  (cytosol)
   Genes: k141_131_24

44. Uridine kinase (ATP:Uridine) (URIK1_1)
   ATP + Uridine -> ADP + UMP + H+  (cytosol)
   Genes: k141_131_24

45. Uridine kinase (GTP:Uridine) (URIK2_1)
   GTP + Uridine -> GDP + UMP + H+  (cytosol)
   Genes: k141_131_24

46. Uridine kinase (ITP:Uridine) (URIK3_1)
   ITP + Uridine -> IDP + UMP + H+  (cytosol)
   Genes: k141_131_24

47. ITP cytidine 5'-phosphotransferase (UUPP)
   Cytidine + ITP -> CMP + IDP + H+  (cytosol)
   Genes: k141_17_2